Roseobacter-litoralis-strain-B14-M9 (27410/27410-2020-group-project-group11_-roseobacter): Fatty Acid Degradation
Organism: Roseobacter litoralis
3 reactions and 5 genes.
The model file names no subsystems; reactions are grouped by the subsystem or pathway that their identifiers have in BiGG, VMH, KEGG or MetaCyc, so a group may be only a fragment of its pathway.

1. Acyl-CoA dehydrogenase (butanoyl-CoA), EC 1.3.99.2
   Crotonoyl-CoA + H+ + NADH -> Butanoyl-CoA + NAD+  (cytosol)
   Genes: WP_187429127.1 or WP_187429704.1

2. Acyl-CoA dehydrogenase (hexanoyl-CoA), EC 1.3.1.44
   H+ + Trans-Hex-2-enoyl-CoA + NADH -> Hexanoyl-CoA (n-C6:0CoA) + NAD+  (cytosol)
   Genes: WP_187429704.1

3. Fatty acid  CoA ligase  tetradecanoate
   ATP + CoA + Tetradecanoate (n-C14:0) -> AMP + Diphosphate + Tetradecanoyl-CoA (n-C14:0CoA)  (cytosol)
   Genes: WP_187428866.1 or WP_187431547.1 or WP_187432227.1

Genes: WP_187429127.1, WP_187429704.1, WP_187428866.1, WP_187431547.1, WP_187432227.1